One subsystem of SRR9219900.asm1 (Gibbons-Lab/2021_microbiome_course_data), a genome-scale metabolic model of an organism or community that the file does not name: 32 reactions and 60 genes.
The model file names no subsystems; reactions are grouped by the subsystem or pathway that their identifiers have in BiGG, VMH, KEGG or MetaCyc, so a group may be only a fragment of its pathway.

1. 6-phospho-beta-glucosidase, EC 3.2.1.86
   H2O + Salicin 6-phosphate <=> 2-(Hydroxymethyl)phenol + D-Glucose 6-phosphate  (cytosol)
   Genes: k141_162_38
   MetaNetX MNXR95104

2. Glucose-6-phosphate phosphatase, EC 3.1.3.58, 3.1.3.9
   D-Glucose 6-phosphate + H2O => D-Glucose + Phosphate  (cytosol)
   Genes: k141_112_12 or k141_176_18 or k141_44_24
   Rhea 16689, 16690; KEGG R00303; MetaNetX MNXR99912

3. GalMr_2
   Alpha D-glucose <=> D-Glucose  (cytosol)

4. Hexokinase (D-glucose:ATP), EC 2.7.1.1, 2.7.1.2
   ATP + D-Glucose => ADP + D-Glucose 6-phosphate + H+  (cytosol)
   Genes: k141_11_6 or k141_12_120 or k141_44_102
   Rhea 17825, 17826; KEGG R00299; MetaNetX MNXR100612

5. Glucose-6-phosphate isomerase, EC 5.3.1.9
   D-Glucose 6-phosphate <=> D-Fructose 6-phosphate  (cytosol)
   Genes: k141_175_15
   MetaNetX MNXR102535

6. Fructose 6-phosphate aldolase, EC 4.1.2
   D-Fructose 6-phosphate <=> Dihydroxyacetone + Glyceraldehyde 3-phosphate  (cytosol)
   Genes: k141_114_21 or k141_176_21
   Rhea 28002, 28003; MetaNetX MNXR99075

7. Fructose-bisphosphate aldolase, EC 4.1.2.13
   D-Fructose 1,6-bisphosphate <=> Dihydroxyacetone phosphate + Glyceraldehyde 3-phosphate  (cytosol)
   Genes: k141_119_33 or k141_119_34 or k141_162_63 or k141_163_9 or k141_95_102
   Rhea 14729, 14730; KEGG R01068; MetaNetX MNXR99459

8. Triose-phosphate isomerase, EC 5.3.1.1
   Dihydroxyacetone phosphate <=> Glyceraldehyde 3-phosphate  (cytosol)
   Genes: k141_114_49 or k141_162_64
   Rhea 18585, 18586; KEGG R01015; MetaNetX MNXR104918

9. Glyceraldehyde-3-phosphate dehydrogenase, EC 1.2.1.12, 1.2.1.59
   Glyceraldehyde 3-phosphate + NAD+ + Phosphate <=> 3-Phospho-D-glyceroyl phosphate + H+ + NADH  (cytosol)
   Genes: k141_162_65 or k141_94_31 or k141_95_108
   Rhea 10300, 10301; KEGG R01061; MetaNetX MNXR100040

10. Glyceraldehyde-3-phosphate dehydrogenase (NAD(P)+) (phosphorylating), EC 1.2.1.13, 1.2.1.59
   3-Phospho-D-glyceroyl phosphate + H+ + NADPH => Glyceraldehyde 3-phosphate + NADP+ + Phosphate  (cytosol)
   Genes: k141_162_65
   Rhea 10296, 10297; KEGG R01063; MetaNetX MNXR100041

11. GD3P2
   Glyceraldehyde 3-phosphate + H2O + NADP+ => 3-Phospho-D-glycerate + 2 H+ + NADPH  (cytosol)
   Genes: k141_50_79

12. Phosphoglycerate kinase, EC 2.7.2.3
   3-Phospho-D-glycerate + ATP <=> 3-Phospho-D-glyceroyl phosphate + ADP  (cytosol)
   Genes: k141_162_64
   Rhea 14801, 14802; KEGG R01512; MetaNetX MNXR102538

13. Phosphoglycerate mutase, EC 5.4.2.1, 5.4.2.11, 5.4.2.12
   D-Glycerate 2-phosphate <=> 3-Phospho-D-glycerate  (cytosol)
   Genes: k141_168_19 or k141_217_52 or k141_51_6
   Rhea 15901, 15902; KEGG R01518; MetaNetX MNXR102547

14. Glucose 6 phosphate isomerase, EC 5.3.1.9
   Beta D glucose 6 phosphate <=> D-Fructose 6-phosphate  (cytosol)
   Genes: k141_175_15
   KEGG R03321; MetaNetX MNXR99910

15. Phosphofructokinase, EC 2.7.1.11
   ATP + D-Fructose 6-phosphate => ADP + D-Fructose 1,6-bisphosphate + H+  (cytosol)
   Genes: k141_114_52 or k141_95_52 or (k141_114_52 and k141_95_52)
   Rhea 16109, 16110; MetaNetX MNXR102507

16. Fructose-bisphosphatase, EC 3.1.3.11
   D-Fructose 1,6-bisphosphate + H2O => D-Fructose 6-phosphate + Phosphate  (cytosol)
   Genes: k141_111_53 or k141_114_43 or k141_162_73 or k141_168_103 or k141_193_86 or k141_193_99
   Rhea 11064, 11065; MetaNetX MNXR99465

17. Glucose-6-phosphateisomerase,glycosome
   Alpha-D-glucose 6 phosphate <=> D-Fructose 6-phosphate  (cytosol)
   Genes: k141_175_15

18. Alcohol dehydrogenase (ethanol, NADP), EC 1.1.1.1, 1.1.1.184, 1.1.1.2, 1.1.1.21, 1.1.1.71
   Ethanol + NADP+ <=> Acetaldehyde + H+ + NADPH  (cytosol)
   Genes: k141_113_16 or k141_177_28 or k141_193_133 or k141_48_55
   KEGG R00746; MetaNetX MNXR95726

19. Enolase, EC 4.2.1.11
   D-Glycerate 2-phosphate <=> H2O + Phosphoenolpyruvate  (cytosol)
   Genes: k141_198_1
   Rhea 10164, 10165; KEGG R00658; MetaNetX MNXR97932

20. Pyruvate kinase, EC 2.7.1.40
   ADP + H+ + Phosphoenolpyruvate => ATP + Pyruvate  (cytosol)
   Genes: k141_12_144 or k141_71_107 or k141_95_5
   Rhea 18157, 18158; KEGG R00200; MetaNetX MNXR103371

21. L-lactate dehydrogenase, EC 1.1.1.27
   L-Lactate + NAD+ <=> H+ + NADH + Pyruvate  (cytosol)
   Genes: k141_168_12 or k141_67_29
   Rhea 23444, 23445; KEGG R00703; MetaNetX MNXR101040

22. Pyruvate dehydrogenase, EC 1.2.1.51, 1.2.4.1, 1.8.1.4, 2.3.1.12
   CoA + NAD+ + Pyruvate => Acetyl-CoA + CO2 + NADH  (cytosol)
   Genes: k141_27_24 or (k141_18_6 and k141_27_25) or (k141_27_24 and k141_27_25) or (k141_27_26 and k141_85_17) or (k141_18_6 and k141_27_26 and k141_85_17) or (k141_27_24 and k141_27_25 and k141_27_26)
   Rhea 28042, 28043; KEGG R00209; MetaNetX MNXR102425

23. Pyruvate-ferredoxin oxidoreductase, EC 1.2.7.1, 1.2.7.11
   CoA + 2 Oxidized ferredoxin + Pyruvate => Acetyl-CoA + CO2 + 2 Reduced ferredoxin + H+  (cytosol)
   Genes: k141_170_21
   KEGG R01196; MetaNetX MNXR103066

24. Phosphoenolpyruvate synthase, EC 2.7.9.2
   ATP + H2O + Pyruvate => AMP + 2 H+ + Phosphoenolpyruvate + Phosphate  (cytosol)
   Genes: k141_95_31
   Rhea 11364, 11365; KEGG R00199; MetaNetX MNXR103140

25. Glucose-1-phosphatase, EC 3.1.3.10
   D-Glucose 1-phosphate + H2O => D-Glucose + Phosphate  (cytosol)
   Genes: k141_114_85 or k141_168_103 or k141_44_24
   Rhea 19933, 19934; KEGG R00304; MetaNetX MNXR99844

26. Glucose-1-phosphatase, EC 3.1.3.10
   D-Glucose 1-phosphate + H2O => D-Glucose + Phosphate  (periplasm)
   Genes: k141_38_11 or k141_50_67
   Rhea 19933, 19934; KEGG R00304; MetaNetX MNXR99844

27. Glycine-cleavage complex, EC 1.8.1.4
   Dihydrolipolprotein H2S2X + NAD+ => H+ + Lipoylprotein S2X + NADH  (cytosol)
   Genes: k141_18_6 or k141_27_24 or (k141_114_6 and k141_27_24) or (k141_162_40 and k141_162_41 and k141_27_24)
   KEGG R03815; MetaNetX MNXR100069

28. Glucose-1-phosphate adenylyltransferase, EC 2.7.7.27
   ATP + D-Glucose 1-phosphate + H+ => ADPglucose + Diphosphate  (cytosol)
   Genes: k141_12_26 or k141_14_3
   Rhea 12120, 12121; KEGG R00948; MetaNetX MNXR100243

29. Glucokinase/hexokinase (glc-A)
   ATP + Alpha D-glucose => ADP + Alpha-D-glucose 6 phosphate + H+  (cytosol)
   Genes: k141_12_120

30. Phosphoenolpyruvate carboxykinase (GTP), EC 4.1.1.32
   GTP + Oxaloacetate => CO2 + GDP + Phosphoenolpyruvate  (cytosol)
   Genes: k141_39_65
   Rhea 10388, 10389; KEGG R00431; MetaNetX MNXR102487

31. 1,4-alpha-glucan branching enzyme (glycogen -> bglycogen), EC 2.4.1.18
   Glycogen C6H10O5 => Branching glycogen  (cytosol)
   Genes: k141_14_5
   MetaNetX MNXR100155

32. Glycogen debranching enzyme (bglycogen -> glycogen), EC 2.4.1.18
   Branching glycogen => Glycogen C6H10O5  (cytosol)
   Genes: k141_14_4
   MetaNetX MNXR100155

Subsystem: Glycolysis / Gluconeogenesis